blankName (saracardoso/Metabolic_Models): Beta oxidation of even-chain fatty acids (peroxisomal)
Organism: Homo sapiens
50 reactions and 9 genes.

reaction | equation | compartment | EC | gene rule | PMID
MAR03053 | 12,15,18,21-tetracosatetraenoyl-CoA + 11 CoA + 11 H2O + 11 NAD+ + 7 O2 => 12 acetyl-CoA + 11 H+ + 7 H2O2 + 11 NADH | peroxisome | - | - | - Closed in the default model.
MAR03054 | (9Z,12Z,15Z,18Z,21Z)-tetracosapentaenoyl-CoA + 11 CoA + 11 H2O + 11 NAD+ + 6 O2 => 12 acetyl-CoA + 11 H+ + 6 H2O2 + 11 NADH | peroxisome | - | - | - Closed in the default model.
MAR03055 | (9Z,12Z,15Z,18Z)-tetracosatetraenoyl-CoA + 11 CoA + 11 H2O + 11 NAD+ + 11 O2 => 12 acetyl-CoA + 3 H+ + 11 H2O2 + 11 NADH | peroxisome | - | - | - Closed in the default model.
MAR03057 | hexacosanoyl-CoA + O2 => (2E)-hexacosenoyl-CoA + H2O2 | peroxisome | 1.3.3.6 | ACOX3 or ACOX1 | 7876265, 17458872
MAR03058 | (2E)-hexacosenoyl-CoA + H2O => 3-hydroxyhexacosanoyl-CoA | peroxisome | 4.2.1.17 | HADHA and EHHADH and ECI1 and ECI2 | 16385454, 8902629, 9089413
MAR03059 | 3-hydroxyhexacosanoyl-CoA + NAD+ => 3-oxohexacosanoyl-CoA + H+ + NADH | peroxisome | 1.1.1.35, 1.1.1.211 | ACAA1 and EHHADH and HSD17B4 | 16385454, 8902629, 9089413
MAR03060 | 3-oxohexacosanoyl-CoA + CoA => acetyl-CoA + tetracosanoyl-CoA | peroxisome | 2.3.1.16 | ACAA1 and MYO5B | 1679347
MAR03062 | O2 + tetracosanoyl-CoA => (2E)-tetracosenoyl-CoA + H2O2 | peroxisome | 1.3.3.6 | ACOX3 or ACOX1 | -
MAR03063 | (2E)-tetracosenoyl-CoA + H2O => 3-hydroxytetracosanoyl-CoA | peroxisome | 4.2.1.17 | HADHA and EHHADH and ECI1 and ECI2 | -
MAR03064 | 3-hydroxytetracosanoyl-CoA + NAD+ => 3-oxotetracosanoyl-CoA + H+ + NADH | peroxisome | 1.1.1.35, 1.1.1.211 | ACAA1 and EHHADH and HSD17B4 | -
MAR03065 | 3-oxotetracosanoyl-CoA + CoA => acetyl-CoA + docosanoyl-CoA | peroxisome | 2.3.1.16 | ACAA1 and MYO5B | -
MAR03066 | docosanoyl-CoA + O2 => (2E)-docosenoyl-CoA + H2O2 | peroxisome | 1.3.3.6 | ACOX3 or ACOX1 | -
MAR03067 | (2E)-docosenoyl-CoA + H2O => 3-hydroxydocosanoyl-CoA | peroxisome | 4.2.1.17 | HADHA and EHHADH and ECI1 and ECI2 | -
MAR03068 | 3-hydroxydocosanoyl-CoA + NAD+ => 3-oxodocosanoyl-CoA + H+ + NADH | peroxisome | 1.1.1.35, 1.1.1.211 | ACAA1 and EHHADH and HSD17B4 | -
MAR03069 | 3-oxodocosanoyl-CoA + CoA => acetyl-CoA + eicosanoyl-CoA | peroxisome | 2.3.1.16 | ACAA1 and MYO5B | -
MAR03070 | eicosanoyl-CoA + O2 => (2E)-eicosenoyl-CoA + H2O2 | peroxisome | 1.3.3.6 | ACOX3 or ACOX1 | -
MAR03071 | (2E)-eicosenoyl-CoA + H2O => 3-hydroxyeicosanoyl-CoA | peroxisome | 4.2.1.17 | HADHA and EHHADH and ECI1 and ECI2 | -
MAR03072 | 3-hydroxyeicosanoyl-CoA + NAD+ => 3-oxoeicosanoyl-CoA + H+ + NADH | peroxisome | 1.1.1.35, 1.1.1.211 | ACAA1 and EHHADH and HSD17B4 | -
MAR03073 | 3-oxoeicosanoyl-CoA + CoA => acetyl-CoA + stearoyl-CoA | peroxisome | 2.3.1.16 | ACAA1 and MYO5B | -
MAR03074 | O2 + stearoyl-CoA => (2E)-octadecenoyl-CoA + H2O2 | peroxisome | 1.3.3.6 | ACOX3 or ACOX1 | -
MAR03075 | (2E)-octadecenoyl-CoA + H2O => 3-hydroxyoctadecanoyl-CoA | peroxisome | 4.2.1.17 | HADHA and EHHADH and ECI1 and ECI2 | -
MAR03076 | 3-hydroxyoctadecanoyl-CoA + NAD+ => 3-oxooctadecanoyl-CoA + H+ + NADH | peroxisome | 1.1.1.35, 1.1.1.211 | ACAA1 and EHHADH and HSD17B4 | -
MAR03077 | 3-oxooctadecanoyl-CoA + CoA => acetyl-CoA + palmitoyl-CoA | peroxisome | 2.3.1.16 | ACAA1 and MYO5B | -
MAR03078 | O2 + palmitoyl-CoA => (2E)-hexadecenoyl-CoA + H2O2 | peroxisome | 1.3.3.6 | ACOX3 or ACOX1 | 17603022, 6240978, 7876265 Closed in the default model.
MAR03079 | (2E)-hexadecenoyl-CoA + H2O => (S)-3-hydroxyhexadecanoyl-CoA | peroxisome | 4.2.1.17 | HADHA and EHHADH and ECI1 and ECI2 | 8012501, 8188243
MAR03080 | (S)-3-hydroxyhexadecanoyl-CoA + NAD+ => 3-oxopalmitoyl-CoA + H+ + NADH | peroxisome | 1.1.1.35, 1.1.1.211 | ACAA1 and EHHADH and HSD17B4 | 10231530, 10329704, 1550553, 1651711, 7150615, 8188243, 8687463, 9553139
MAR03081 | 3-oxopalmitoyl-CoA + CoA => acetyl-CoA + myristoyl-CoA | peroxisome | 2.3.1.16 | ACAA1 and MYO5B | 10706581, 1121274, 1679347, 3194209, 6378901, 8241273
MAR03082 | myristoyl-CoA + O2 => (2E)-tetradecenoyl-CoA + H2O2 | peroxisome | 1.3.3.6 | ACOX3 or ACOX1 | 17603022, 6240978, 7876265
MAR03083 | (2E)-tetradecenoyl-CoA + H2O => (S)-3-hydroxytetradecanoyl-CoA | peroxisome | 4.2.1.17 | HADHA and EHHADH and ECI1 and ECI2 | 8012501, 8188243
MAR03084 | (S)-3-hydroxytetradecanoyl-CoA + NAD+ => 3-oxotetradecanoyl-CoA + H+ + NADH | peroxisome | 1.1.1.35, 1.1.1.211 | ACAA1 and EHHADH and HSD17B4 | 10231530, 10329704, 1550553, 1651711, 7150615, 8188243, 8687463, 9553139
MAR03085 | 3-oxotetradecanoyl-CoA + CoA => acetyl-CoA + lauroyl-CoA | peroxisome | 2.3.1.16 | ACAA1 and MYO5B | 1121274, 1679347, 3194209, 6378901, 8241273
MAR03086 | lauroyl-CoA + O2 => (2E)-dodecenoyl-CoA + H2O2 | peroxisome | 1.3.3.6 | ACOX3 or ACOX1 | 17603022, 6240978, 7876265 Closed in the default model.
MAR03087 | (2E)-dodecenoyl-CoA + H2O => (S)-3-hydroxydodecanoyl-CoA | peroxisome | 4.2.1.17 | HADHA and EHHADH and ECI1 and ECI2 | 8012501, 8188243
MAR03088 | (S)-3-hydroxydodecanoyl-CoA + NAD+ => 3-oxododecanoyl-CoA + H+ + NADH | peroxisome | 1.1.1.35, 1.1.1.211 | ACAA1 and EHHADH and HSD17B4 | 10231530, 10329704, 1550553, 1651711, 7150615, 8188243, 8687463, 9553139
MAR03089 | 3-oxododecanoyl-CoA + CoA => acetyl-CoA + decanoyl-CoA | peroxisome | 2.3.1.16 | ACAA1 and MYO5B | 1121274, 1679347, 3194209, 6378901, 8241273
MAR03090 | decanoyl-CoA + O2 => (2E)-decenoyl-CoA + H2O2 | peroxisome | 1.3.3.6 | ACOX3 or ACOX1 | 17603022, 6240978, 7876265 Closed in the default model.
MAR03091 | (2E)-decenoyl-CoA + H2O => (S)-hydroxydecanoyl-CoA | peroxisome | 4.2.1.17 | HADHA and EHHADH and ECI1 and ECI2 | 8012501, 8188243
MAR03092 | (S)-hydroxydecanoyl-CoA + NAD+ => 3-oxodecanoyl-CoA + H+ + NADH | peroxisome | 1.1.1.35, 1.1.1.211 | ACAA1 and EHHADH and HSD17B4 | 10231530, 10329704, 1550553, 1651711, 7150615, 8188243, 8687463, 9553139
MAR03093 | 3-oxodecanoyl-CoA + CoA => acetyl-CoA + octanoyl-CoA | peroxisome | 2.3.1.16 | ACAA1 and MYO5B | 1121274, 1679347, 3194209, 6378901, 8241273
MAR03094 | O2 + octanoyl-CoA => (2E)-octenoyl-CoA + H2O2 | peroxisome | 1.3.3.6 | ACOX3 or ACOX1 | 13295225, 3597357
MAR03095 | (2E)-octenoyl-CoA + H2O => (S)-hydroxyoctanoyl-CoA | peroxisome | 4.2.1.17 | HADHA and EHHADH and ECI1 and ECI2 | 8012501, 8188243, 13295248
MAR03096 | (S)-hydroxyoctanoyl-CoA + NAD+ => 3-oxooctanoyl-CoA + H+ + NADH | peroxisome | 1.1.1.35, 1.1.1.211 | ACAA1 and EHHADH and HSD17B4 | 10231530, 10329704, 1550553, 1651711, 7150615, 8188243, 8687463, 9553139, 8687463
MAR03097 | 3-oxooctanoyl-CoA + CoA => acetyl-CoA + hexanoyl-CoA | peroxisome | 2.3.1.16 | ACAA1 and MYO5B | 1121274, 1679347, 3194209, 6378901, 8241273, 1550553
MAR03098 | hexanoyl-CoA + O2 => (2E)-hexenoyl-CoA + H2O2 | peroxisome | 1.3.3.6 | ACOX3 or ACOX1 | 13295225, 3597357
MAR03099 | (2E)-hexenoyl-CoA + H2O => (S)-hydroxyhexanoyl-CoA | peroxisome | 4.2.1.17 | HADHA and EHHADH and ECI1 and ECI2 | 8012501, 8188243
MAR03100 | (S)-hydroxyhexanoyl-CoA + NAD+ => 3-oxohexanoyl-CoA + H+ + NADH | peroxisome | 1.1.1.35, 1.1.1.211 | ACAA1 and EHHADH and HSD17B4 | 10231530, 10329704, 1550553, 1651711, 7150615, 8188243, 8687463, 9553139, 8687463
MAR03101 | 3-oxohexanoyl-CoA + CoA => acetyl-CoA + butyryl-CoA | peroxisome | 2.3.1.16 | ACAA1 and MYO5B | 10806397, 1121274, 1679347, 1735445, 1979337, 2048733, 3194209, 6378901, 8241273, 1550553
MAR03102 | butyryl-CoA + O2 => crotonyl-CoA + H2O2 | peroxisome | 1.3.3.6 | ACOX3 or ACOX1 | 13295225, 3597357
MAR03103 | crotonyl-CoA + H2O => (S)-3-hydroxybutyryl-CoA | peroxisome | 4.2.1.17 | HADHA and EHHADH and ECI1 and ECI2 | 1735445, 8012501, 8188243, 13295248
MAR03104 | (S)-3-hydroxybutyryl-CoA + NAD+ => acetoacetyl-CoA + H+ + NADH | peroxisome | 1.1.1.35, 1.1.1.211 | ACAA1 and EHHADH and HSD17B4 | 10231530, 10329704, 1651711, 1735445, 6773478, 7150615, 8188243, 8687463, 9553139, 8687463, 10231530